One subsystem of 680.0 (lanl/friendlyNets), a genome-scale metabolic model of Vibrio campbellii: 12 reactions and 9 genes.
The model file names no subsystems; reactions are grouped by the subsystem or pathway that their identifiers have in BiGG, VMH, KEGG or MetaCyc, so a group may be only a fragment of its pathway.

reaction | equation | compartment | EC | gene rule | PMID
Octanoyl-CoA:oxygen 2-oxidoreductase | Octanoyl-CoA + FAD + H+ ⇌ (2E)-Octenoyl-CoA + FADH2 | cytosol | 1.3.3.6, 1.3.99.-, 1.3.99.13 | WP_077261609.1 or WP_077262281.1 | -
(S)-3-Hydroxybutanoyl-CoA:NAD+ oxidoreductase | (S)-3-Hydroxybutyryl-CoA + NAD ⇌ Acetoacetyl-CoA + NADH + H+ | cytosol | 1.1.1.211, 1.1.1.35 | WP_077262062.1 or WP_077200333.1 or WP_077263206.1 or WP_077262062.1 or WP_077200333.1 | -
Acetyl-CoA:acetyl-CoA C-acetyltransferase | 2 Acetyl-CoA ⇌ CoA + Acetoacetyl-CoA | cytosol | 2.3.1.9 | WP_077263209.1 or WP_077263495.1 or WP_077262343.1 or fadA [WP_005426042.1] or WP_077263495.1 | -
Lauroyl-CoA:(acceptor) 2,3-oxidoreductase | FAD + H+ + Lauroyl-CoA ⇌ (2E)-Dodecenoyl-CoA + FADH2 | cytosol | 1.3.3.6, 1.3.99.-, 1.3.99.13 | WP_077261609.1 | -
Decanoyl-CoA:(acceptor) 2,3-oxidoreductase | Decanoyl-CoA + FAD + H+ ⇌ FADH2 + (2E)-Decenoyl-CoA | cytosol | 1.3.3.6, 1.3.99.-, 1.3.99.13 | WP_077261609.1 or WP_077262281.1 | -
Glutaryl-CoA:(acceptor) 2,3-oxidoreductase (decarboxylating) | Glutaryl-CoA + FAD + H+ → Crotonyl-CoA + CO2 + FADH2 | cytosol | 1.3.99.7 | WP_077261609.1 | -
Butanoyl-CoA:oxygen 2-oxidoreductase | Crotonyl-CoA + FADH2 → Butyryl-CoA + FAD + H+ | cytosol | 1.3.3.6, 1.3.8.1, 1.3.99.- | WP_077261609.1 | -
(S)-3-Hydroxybutanoyl-CoA hydro-lyase | (S)-3-Hydroxybutyryl-CoA ⇌ H2O + Crotonyl-CoA | cytosol | 4.2.1.-, 4.2.1.17, 4.2.1.55 | WP_077263206.1 or WP_077262062.1 or WP_077200333.1 | -
Tetradecanoyl-CoA:(acceptor) 2,3-oxidoreductase | FAD + H+ + Myristoyl-CoA ⇌ (2E)-Tetradecenoyl-CoA + FADH2 | cytosol | 1.3.3.6, 1.3.99.-, 1.3.99.13 | WP_077261609.1 or WP_077262281.1 | -
(S)-3-Hydroxybutanoyl-CoA 3-epimerase | (S)-3-Hydroxybutyryl-CoA ⇌ (R)-3-Hydroxybutanoyl-CoA | cytosol | 5.1.2.3 | WP_077262062.1 or WP_077200333.1 | -
Palmitoyl-CoA:oxygen 2-oxidoreductase | FAD + H+ + Palmitoyl-CoA ⇌ FADH2 + (2E)-Hexadecenoyl-CoA | cytosol | 1.3.3.6, 1.3.8.9, 1.3.99.- | WP_077261609.1 or WP_077262281.1 | -
Hexanoyl-CoA:(acceptor) 2,3-oxidoreductase | FAD + H+ + Hexanoyl-CoA ⇌ (2E)-Hexenoyl-CoA + FADH2 | cytosol | 1.3.3.6, 1.3.8.1, 1.3.99.- | WP_077261609.1 or WP_077262281.1 | -

Subsystem: Fatty Acid Degradation